1316413.3 (emmamglass/Bacterial_Pathogens_GENRE_Database): Benzoate degradation
Organism: Streptococcus salivarius
4 reactions and 6 genes.
The model file names no subsystems; reactions are grouped by the subsystem or pathway that their identifiers have in BiGG, VMH, KEGG or MetaCyc, so a group may be only a fragment of its pathway.
Gene identifiers with a prefix, such as ssah:HSISS4_01223, appear to be sequence matches in KEGG and can belong to other species.

1. Catechol:oxygen 2,3-oxidoreductase(decyclizing), EC 1.13.11.2
   Catechol + O2 -> 2-Hydroxymuconic semialdehyde + H+  (cytosol)
   Genes: ssah:HSISS4_01223 or too:C7K38_03785

2. 2,3-dihydroxybenzenesulfonate 2,3-dioxygenase, EC 1.13.11.2
   3-Sulfocatechol + H2O + O2 -> 2-Hydroxymuconate + 2 H+ + Sulfite  (cytosol)
   Genes: ssah:HSISS4_01223 or too:C7K38_03785

3. 4-oxalocrotonate tautomerase, EC 5.3.2.-, 5.3.2.6
   2-Hydroxymuconate <-> 4-Oxalocrotonate  (cytosol)
   Genes: sga:GALLO_1032

4. 4-Carboxymethylbut-3-en-4-olide enol-lactonohydrolase, EC 3.1.1.24
   3-oxoadipate-enol-lactone + H2O <-> 3-Oxoadipate + H+  (cytosol)
   Genes: aft:BBF96_06815 or stf:Ssal_01611 or mhi:Mhar_0725

Genes: ssah:HSISS4_01223, too:C7K38_03785, aft:BBF96_06815, stf:Ssal_01611, mhi:Mhar_0725, sga:GALLO_1032